Vitamin B6 metabolism - Legionella pneumophila subsp. pneumophila Lorraine (serogroup 1)
KEGG pathway lpo00750
Organism: Legionella pneumophila subsp. pneumophila Lorraine (serogroup 1) (Prokaryotes > Bacteria > other Gammaproteobacteria > Legionella)
Derived from the reference map by orthology, which does not show that the pathway is active here.
Class: Metabolism > Metabolism of cofactors and vitamins

[Pyridoxal phosphate biosynthesis, erythrose-4P => pyridoxal-P (module M00124, partly present)]
(1) D-Erythrose 4-phosphate <=> 4-Phospho-D-erythronate. Reaction R01825. No gene is listed for this step.
(2) 4-Phospho-D-erythronate <=> 2-Oxo-3-hydroxy-4-phosphobutanoate. 4-Phospho-D-erythronate + NAD+ <=> 2-Oxo-3-hydroxy-4-phosphobutanoate + NADH + H+ (R04210, EC 1.1.1.290). Catalysed by erythronate-4-phosphate dehydrogenase: pdxB (LPO_1002).
(3) 2-Oxo-3-hydroxy-4-phosphobutanoate <=> O-Phospho-4-hydroxy-L-threonine. O-Phospho-4-hydroxy-L-threonine + 2-Oxoglutarate <=> 2-Oxo-3-hydroxy-4-phosphobutanoate + L-Glutamate (R05085, EC 2.6.1.52). Catalysed by phosphoserine aminotransferase: serC (LPO_1415).
(4) O-Phospho-4-hydroxy-L-threonine => 2-Amino-3-oxo-4-phosphonooxybutyrate. O-Phospho-4-hydroxy-L-threonine + NAD+ <=> 2-Amino-3-oxo-4-phosphonooxybutyrate + NADH + H+ (R05681, EC 1.1.1.262). Catalysed by 4-hydroxythreonine-4-phosphate dehydrogenase: pdxA (LPO_0356).
(5) 2-Amino-3-oxo-4-phosphonooxybutyrate => 3-Amino-2-oxopropyl phosphate. 2-Amino-3-oxo-4-phosphonooxybutyrate <=> 3-Amino-2-oxopropyl phosphate + CO2 (R07406, EC 1.1.1.262). Catalysed by 4-hydroxythreonine-4-phosphate dehydrogenase: pdxA.
(6) 3-Amino-2-oxopropyl phosphate => Pyridoxine phosphate. 3-Amino-2-oxopropyl phosphate + 1-Deoxy-D-xylulose 5-phosphate <=> Pyridoxine phosphate + Orthophosphate + 2 H2O (R05838, EC 2.6.99.2). Catalysed by pyridoxine 5-phosphate synthase: pdxJ (LPO_1030).
(7) Pyridoxine phosphate => Pyridoxal phosphate. Pyridoxine phosphate + Oxygen <=> Hydrogen peroxide + Pyridoxal phosphate (R00278, EC 1.4.3.5). Catalysed by pyridoxamine 5'-phosphate oxidase: LPO_p0057, pdxH (LPO_0611), pdxH (LPO_2203).

[Further reactions]
- O-Phospho-4-hydroxy-L-threonine => 4-Hydroxy-L-threonine. O-Phospho-4-hydroxy-L-threonine + H2O <=> 4-Hydroxy-L-threonine + Orthophosphate (R05086, EC 4.2.3.1). Catalysed by threonine synthase: thrC (LPO_1677).
- Pyridoxine <=> Pyridoxal. Pyridoxine + Oxygen <=> Pyridoxal + Hydrogen peroxide (R01711, EC 1.4.3.5). Catalysed by pyridoxamine 5'-phosphate oxidase: LPO_p0057, pdxH.
- Pyridoxamine phosphate => Pyridoxal phosphate. Pyridoxamine phosphate + H2O + Oxygen <=> Pyridoxal phosphate + Ammonia + Hydrogen peroxide (R00277, EC 1.4.3.5). Catalysed by pyridoxamine 5'-phosphate oxidase: LPO_p0057, pdxH.
- Pyridoxamine <=> Pyridoxal. Pyridoxamine + H2O + Oxygen <=> Pyridoxal + Ammonia + Hydrogen peroxide (R01710, EC 1.4.3.5). Catalysed by pyridoxamine 5'-phosphate oxidase: LPO_p0057, pdxH.
